One subsystem of AGORA2 Enterococcus faecalis B2670, a genome-scale metabolic model of Enterococcus faecalis B2670, version 2.01: 7 reactions and 9 genes.

1. L-arabinitol:NADP oxidoreductase, EC 1.1.1.21
   L-arabinitol + NADP+ <-> L-arabinose + H+ + NADPH  (cytosol)
   Genes: SOG_RS08265 or SOG_RS05745

2. D-mannonate hydrolyase, EC 4.2.1.8
   D-Mannonate -> 2-Dehydro-3-deoxy-D-gluconate + H2O  (cytosol)
   Genes: SOG_RS17700

3. 2-dehydro-3-deoxygluconokinase, EC 2.7.1.178, 2.7.1.45
   2-Dehydro-3-deoxy-D-gluconate + ATP -> 2-Dehydro-3-deoxy-D-gluconate 6-phosphate + ADP + H+  (cytosol)
   Genes: SOG_RS13680 or SOG_RS19565

4. L-ribulose-5-phosphate 3-epimerase, EC 5.1.3.22, 5.-.-.-
   L-Ribulose 5-phosphate <-> L-Xylulose 5-phosphate  (cytosol)
   Genes: 1157387.3.2931_38.peg

5. L-ribulose-phosphate 4-epimerase, EC 5.1.3.4
   L-Ribulose 5-phosphate <-> D-xylulose 5-phosphate(2-)  (cytosol)
   Genes: SOG_RS08235

6. Rhamnulokinase, EC 2.7.1.5
   ATP + L-xylulose <-> ADP + H+ + L-Xylulose 1-phosphate  (cytosol)
   Genes: SOG_RS19605

7. xylose isomerase, EC 5.3.1.5
   aldehydo-D-xylose <-> D-xylulose  (cytosol)
   Genes: SOG_RS20460

Genes: SOG_RS08265, SOG_RS05745, SOG_RS13680, SOG_RS19565, SOG_RS17700, 1157387.3.2931_38.peg, SOG_RS08235, SOG_RS19605, SOG_RS20460

Subsystem: Pentose and glucuronate interconversions